KBase model GCF_000202835.1: Transport
Organism: Acidiphilium multivorum AIU301
54 reactions and 66 genes.
The model file names no subsystems; reactions are grouped by the subsystem or pathway that their identifiers have in BiGG, VMH, KEGG or MetaCyc, so a group may be only a fragment of its pathway.

1. Transport of dicarboxylates, extracellular (rxn05561_c0), EC 2.A.56.-.-
   H+ [extracellular space] + Fumarate [extracellular space] <=> H+ [cytosol] + Fumarate [cytosol]
   Genes: ACMV_RS05705

2. Transport of succinate, extracellular (rxn05654_c0), EC 2.A.56.-.-
   Succinate [extracellular space] + H+ [extracellular space] <=> Succinate [cytosol] + H+ [cytosol]
   Genes: ACMV_RS05705

3. Lead (Pb+2) ABC transporter (rxn10344_c0)
   H2O [cytosol] + ATP [cytosol] + Pb [cytosol] => ADP [cytosol] + Phosphate [cytosol] + H+ [cytosol] + Pb [extracellular space]
   Genes: ACMV_RS12945 and ACMV_RS13835

4. oligopeptide-transporting ATPase (rxn05542_c0), EC 3.6.3.23, 3.A.1.5.-
   H2O [cytosol] + ATP [cytosol] + L-alanylglycine [extracellular space] => ADP [cytosol] + Phosphate [cytosol] + H+ [cytosol] + L-alanylglycine [cytosol]
   Genes: ACMV_RS18740 or ACMV_RS18745 or (ACMV_RS03555 and ACMV_RS18760)

5. Dipeptide transport via ABC system (ala-thr) (rxn05545_c0), EC 3.A.1.5.-
   H2O [cytosol] + ATP [cytosol] + ala-L-Thr-L [extracellular space] => ADP [cytosol] + Phosphate [cytosol] + H+ [cytosol] + ala-L-Thr-L [cytosol]
   Genes: ACMV_RS18740 or ACMV_RS18745 or (ACMV_RS03555 and ACMV_RS18760)

6. phosphate ABC transporter permease protein (rxn11268_c0)
   PPi [cytosol] + H+ [cytosol] => PPi [extracellular space] + H+ [extracellular space]
   Genes: ACMV_RS04035

7. Dipeptide transport via ABC system (ala-glu) (rxn05541_c0), EC 3.A.1.5.-
   H2O [cytosol] + ATP [cytosol] + ala-L-glu-L [extracellular space] => ADP [cytosol] + Phosphate [cytosol] + H+ [cytosol] + ala-L-glu-L [cytosol]
   Genes: ACMV_RS18740 or ACMV_RS18745 or (ACMV_RS03555 and ACMV_RS18760)

8. salicin transport via PEP:Pyr PTS (rxn05647_c0)
   Phosphoenolpyruvate [cytosol] + Salicin [extracellular space] <=> Pyruvate [cytosol] + Salicin-6P [cytosol]
   Genes: ACMV_RS01020

9. oligopeptide-transporting ATPase (rxn05539_c0), EC 3.6.3.23, 3.A.1.5.-
   H2O [cytosol] + ATP [cytosol] + Cys-Gly [extracellular space] => ADP [cytosol] + Phosphate [cytosol] + H+ [cytosol] + Cys-Gly [cytosol]
   Genes: ACMV_RS18740 or ACMV_RS18745 or (ACMV_RS03555 and ACMV_RS18760)

10. Ammonia transport via diffusion (rxn05466_c0)
   NH3 [extracellular space] <=> NH3 [cytosol]
   Genes: ACMV_RS02310 and ACMV_RS18070 and ACMV_RS15990

11. nickel transport via ABC system (rxn05174_c0), EC 3.6.3.24, 7.2.2.i
   H2O [cytosol] + ATP [cytosol] + Ni2+ [extracellular space] => ADP [cytosol] + Phosphate [cytosol] + H+ [cytosol] + Ni2+ [cytosol]
   Genes: ACMV_RS01870

12. oligopeptide-transporting ATPase (rxn05535_c0), EC 3.6.3.23, 3.A.1.5.-
   H2O [cytosol] + ATP [cytosol] + Gly-Met [extracellular space] => ADP [cytosol] + Phosphate [cytosol] + H+ [cytosol] + Gly-Met [cytosol]
   Genes: ACMV_RS18740 or ACMV_RS18745 or (ACMV_RS03555 and ACMV_RS18760)

13. cytochrome oxidase bo3 (ubiquinol-8: 2.5 protons) (rxn10113_c0)
   0.5 O2 [cytosol] + 2.5 H+ [cytosol] + Ubiquinol-8 [cytosol] => H2O [cytosol] + 2.5 H+ [extracellular space] + Ubiquinone-8 [cytosol]
   Genes: ACMV_RS03925 or ACMV_RS03935 or ACMV_RS03930 or (ACMV_RS11385 and ACMV_RS08365 and ACMV_RS08360 and ACMV_RS11380) or ACMV_RS10550 or ACMV_RS16345 or (ACMV_RS03090 and ACMV_RS08370 and ACMV_RS03095 and ACMV_RS08375)

14. Hexadecanoate transport via proton symport (rxn10162_c0)
   H+ [extracellular space] + Palmitate [extracellular space] <=> H+ [cytosol] + Palmitate [cytosol]
   Genes: ACMV_RS06405

15. oligopeptide-transporting ATPase (rxn05533_c0), EC 3.6.3.23, 3.A.1.5.-
   H2O [cytosol] + ATP [cytosol] + ala-L-asp-L [extracellular space] => ADP [cytosol] + Phosphate [cytosol] + H+ [cytosol] + ala-L-asp-L [cytosol]
   Genes: ACMV_RS18740 or ACMV_RS18745 or (ACMV_RS03555 and ACMV_RS18760)

16. Gly-Phe ABC transporters (rxn12850_c0), EC 3.A.1.5.-
   H2O [cytosol] + ATP [cytosol] + Gly-Phe [extracellular space] => ADP [cytosol] + Phosphate [cytosol] + H+ [cytosol] + Gly-Phe [cytosol]
   Genes: ACMV_RS18740 or ACMV_RS18745 or (ACMV_RS03555 and ACMV_RS18760)

17. Gly-Cys ABC transporters (rxn12848_c0), EC 3.A.1.5.-
   H2O [cytosol] + ATP [cytosol] + Gly-Cys [extracellular space] => ADP [cytosol] + Phosphate [cytosol] + H+ [cytosol] + Gly-Cys [cytosol]
   Genes: ACMV_RS18740 or ACMV_RS18745 or (ACMV_RS03555 and ACMV_RS18760)

18. oligopeptide-transporting ATPase (rxn05547_c0), EC 3.6.3.23, 3.A.1.5.-
   H2O [cytosol] + ATP [cytosol] + Gly-Gln [extracellular space] => ADP [cytosol] + Phosphate [cytosol] + H+ [cytosol] + Gly-Gln [cytosol]
   Genes: ACMV_RS18740 or ACMV_RS18745 or (ACMV_RS03555 and ACMV_RS18760)

19. allantoin transport in via proton symport (rxn05682_c0)
   H+ [extracellular space] + Allantoin [extracellular space] <=> H+ [cytosol] + Allantoin [cytosol]
   Genes: ACMV_RS03695 and ACMV_RS16795 and ACMV_RS13925

20. cytosine transport in via proton symport (rxn05527_c0)
   H+ [extracellular space] + Cytosine [extracellular space] <=> H+ [cytosol] + Cytosine [cytosol]
   Genes: ACMV_RS03695 and ACMV_RS16795 and ACMV_RS13925

21. Mg2+-importing ATPase (rxn10571_c0), EC 3.6.3.2, 7.2.2.m
   H2O [cytosol] + ATP [cytosol] + Mg [extracellular space] => ADP [cytosol] + Phosphate [cytosol] + H+ [cytosol] + Mg [cytosol]

22. Thiamine transporter (rxn09657_c0)
   H+ [extracellular space] + Thiamin [extracellular space] <=> H+ [cytosol] + Thiamin [cytosol]
   Genes: ACMV_RS03695 and ACMV_RS16795 and ACMV_RS13925

23. monosaccharide-transporting ATPase (rxn05549_c0), EC 3.6.3.17
   H2O [cytosol] + ATP [cytosol] + Thyminose [extracellular space] => ADP [cytosol] + Phosphate [cytosol] + H+ [cytosol] + Thyminose [cytosol]
   Genes: ACMV_RS10415 and ACMV_RS15475 and ACMV_RS08165 and ACMV_RS15470 and ACMV_RS12380 and ACMV_RS08210 and ACMV_RS12385 and ACMV_RS04090 and ACMV_RS14485 and ACMV_RS02855 and ACMV_RS08170 and ACMV_RS02845 and ACMV_RS01710 and ACMV_RS12255 and ACMV_RS02850 and ACMV_RS04085 and ACMV_RS12260 and ACMV_RS04095 and ACMV_RS04045

24. Arsenate transporter (rxn05506_c0)
   Arsenate [cytosol] => Arsenate [extracellular space]
   Genes: ACMV_RS13225 and ACMV_RS15635 and ACMV_RS18440

25. Inorganic phosphate transporter (rxn05312_c0), EC 2.A.20.-.-
   Phosphate [cytosol] + H+ [cytosol] => Phosphate [extracellular space] + H+ [extracellular space]
   Genes: ACMV_RS04035

26. ZN2t4 (rxn05315_c0)
   Zn2+ [cytosol] + H+ [extracellular space] + K+ [extracellular space] <=> Zn2+ [extracellular space] + H+ [cytosol] + K+ [cytosol]
   Genes: ACMV_RS03775 and ACMV_RS03790

27. Gly-Try ABC transporters (rxn12851_c0), EC 3.A.1.5.-
   H2O [cytosol] + ATP [cytosol] + Gly-Tyr [extracellular space] => ADP [cytosol] + Phosphate [cytosol] + H+ [cytosol] + Gly-Tyr [cytosol]
   Genes: ACMV_RS18740 or ACMV_RS18745 or (ACMV_RS03555 and ACMV_RS18760)

28. Tetradecanoate transport via proton symport (rxn10163_c0)
   H+ [extracellular space] + Myristic acid [extracellular space] <=> H+ [cytosol] + Myristic acid [cytosol]
   Genes: ACMV_RS06405

29. chlorideion transport out via diffusion (rxn10473_c0)
   Cl- [cytosol] <=> Cl- [extracellular space]
   Genes: ACMV_RS15890 and ACMV_RS01695 and ACMV_RS08380

30. oligopeptide-transporting ATPase (rxn05544_c0), EC 3.6.3.23, 3.A.1.5.-
   H2O [cytosol] + ATP [cytosol] + Ala-Leu [extracellular space] => ADP [cytosol] + Phosphate [cytosol] + H+ [cytosol] + Ala-Leu [cytosol]
   Genes: ACMV_RS18740 or ACMV_RS18745 or (ACMV_RS03555 and ACMV_RS18760)

31. nitrate-transporting ATPase (rxn05171_c0), EC 3.6.3.26, 7.3.2.e
   H2O [cytosol] + ATP [cytosol] + Nitrate [extracellular space] => ADP [cytosol] + Phosphate [cytosol] + H+ [cytosol] + Nitrate [cytosol]
   Genes: ACMV_RS05325

32. nitrate transport in via proton symport (rxn05627_c0)
   H+ [extracellular space] + Nitrate [extracellular space] <=> H+ [cytosol] + Nitrate [cytosol]
   Genes: ACMV_RS17980 and ACMV_RS09780

33. cadminum transport out via antiport (rxn05517_c0)
   H+ [extracellular space] + K+ [extracellular space] + Cd2+ [cytosol] <=> H+ [cytosol] + K+ [cytosol] + Cd2+ [extracellular space]
   Genes: ACMV_RS03775 and ACMV_RS03790

34. oligopeptide-transporting ATPase (rxn05537_c0), EC 3.6.3.23
   H2O [cytosol] + ATP [cytosol] + gly-asp-L [extracellular space] => ADP [cytosol] + Phosphate [cytosol] + H+ [cytosol] + gly-asp-L [cytosol]
   Genes: ACMV_RS18740 or ACMV_RS18745 or (ACMV_RS03555 and ACMV_RS18760)

35. Dipeptide transport via ABC system (gly-pro-L) (rxn05538_c0), EC 3.A.1.5.-
   H2O [cytosol] + ATP [cytosol] + gly-pro-L [extracellular space] => ADP [cytosol] + Phosphate [cytosol] + H+ [cytosol] + gly-pro-L [cytosol]
   Genes: ACMV_RS18740 or ACMV_RS18745 or (ACMV_RS03555 and ACMV_RS18760)

36. cytochrome-c oxidase (H+/e- = 2) (rxn10043_c0), EC 1.9.3.1
   0.5 O2 [cytosol] + 6 H+ [cytosol] + 2 Cytochrome c2+ [cytosol] <=> H2O [cytosol] + 4 H+ [extracellular space] + 2 Cytochrome c3+ [cytosol]
   Genes: ACMV_RS12040 and ACMV_RS13040 and ACMV_RS12025 and ACMV_RS13045 and ACMV_RS12035

37. D-ribose transport out via ABC system (rxn05644_c0), EC 3.A.1.2.-
   H2O [cytosol] + ATP [cytosol] + D-Ribose [cytosol] => ADP [cytosol] + Phosphate [cytosol] + H+ [cytosol] + D-Ribose [extracellular space]
   Genes: ACMV_RS10415 and ACMV_RS15475 and ACMV_RS08165 and ACMV_RS15470 and ACMV_RS12380 and ACMV_RS04090 and ACMV_RS02855 and ACMV_RS12385 and ACMV_RS14485 and ACMV_RS08210 and ACMV_RS02845 and ACMV_RS01710 and ACMV_RS12255 and ACMV_RS08170 and ACMV_RS02850 and ACMV_RS04085 and ACMV_RS12260 and ACMV_RS04095 and ACMV_RS04045

38. Gly-Leu ABC transporters (rxn12849_c0), EC 3.A.1.5.-
   H2O [cytosol] + ATP [cytosol] + Gly-Leu [extracellular space] => ADP [cytosol] + Phosphate [cytosol] + H+ [cytosol] + Gly-Leu [cytosol]
   Genes: ACMV_RS18740 or ACMV_RS18745 or (ACMV_RS03555 and ACMV_RS18760)

39. O2 transport via diffusion (rxn05468_c0)
   O2 [extracellular space] <=> O2 [cytosol]

40. Dipeptide transport via ABC system (gly-glu) (rxn05534_c0)
   H2O [cytosol] + ATP [cytosol] + gly-glu-L [extracellular space] => ADP [cytosol] + Phosphate [cytosol] + H+ [cytosol] + gly-glu-L [cytosol]
   Genes: ACMV_RS18740 or ACMV_RS18745 or (ACMV_RS03555 and ACMV_RS18760)

41. oligopeptide-transporting ATPase (rxn05540_c0), EC 3.6.3.23, 3.A.1.5.-
   H2O [cytosol] + ATP [cytosol] + Ala-Gln [extracellular space] => ADP [cytosol] + Phosphate [cytosol] + H+ [cytosol] + Ala-Gln [cytosol]
   Genes: ACMV_RS18740 or ACMV_RS18745 or (ACMV_RS03555 and ACMV_RS18760)

42. Uracil permease (rxn05197_c0), EC 2.A.40.-.-
   H+ [extracellular space] + Uracil [extracellular space] <=> H+ [cytosol] + Uracil [cytosol]
   Genes: ACMV_RS03695 and ACMV_RS16795 and ACMV_RS13925

43. Dipeptide transport via ABC system (met-ala) (rxn05536_c0), EC 3.A.1.5.-
   H2O [cytosol] + ATP [cytosol] + met-L-ala-L [extracellular space] => ADP [cytosol] + Phosphate [cytosol] + H+ [cytosol] + met-L-ala-L [cytosol]
   Genes: ACMV_RS18740 or ACMV_RS18745 or (ACMV_RS03555 and ACMV_RS18760)

44. Dipeptide transport via ABC system (gly-asn) (rxn05546_c0), EC 3.A.1.5.-
   H2O [cytosol] + ATP [cytosol] + gly-asn-L [extracellular space] => ADP [cytosol] + Phosphate [cytosol] + H+ [cytosol] + gly-asn-L [cytosol]
   Genes: ACMV_RS18740 or ACMV_RS18745 or (ACMV_RS03555 and ACMV_RS18760)

45. Octadecanoate transport via proton symport (rxn10161_c0)
   H+ [extracellular space] + ocdca [extracellular space] <=> H+ [cytosol] + ocdca [cytosol]
   Genes: ACMV_RS06405

46. oligopeptide-transporting ATPase (rxn05543_c0), EC 3.6.3.23, 3.A.1.5.-
   H2O [cytosol] + ATP [cytosol] + Ala-His [extracellular space] => ADP [cytosol] + Phosphate [cytosol] + H+ [cytosol] + Ala-His [cytosol]
   Genes: ACMV_RS18740 or ACMV_RS18745 or (ACMV_RS03555 and ACMV_RS18760)

47. CO2 transporter via diffusion (rxn05467_c0)
   CO2 [extracellular space] <=> CO2 [cytosol]

48. cobalt transport in/out via permease (no H+) (rxn10474_c0)
   Co2+ [extracellular space] => Co2+ [cytosol]

49. sulfate transport in via proton symport (rxn05651_c0), EC 2.A.53.-.-
   Sulfate [extracellular space] + H+ [extracellular space] => Sulfate [cytosol] + H+ [cytosol]

50. transport of 4-hydroxybenzyl alcohol [extraorganism-cytosol](passive) (rxn12376_c0)
   4-Hydroxy-benzylalcohol [cytosol] => 4-Hydroxy-benzylalcohol [extracellular space]

51. Copper transport via ABC system (rxn10481_c0)
   H2O [cytosol] + ATP [cytosol] + Cu2+ [extracellular space] => ADP [cytosol] + Phosphate [cytosol] + Cu2+ [cytosol] + H+ [cytosol]
   Genes: ACMV_RS12945 and ACMV_RS13835

52. Copper-transporting ATPase (rxn05528_c0), EC 3.6.3.-, 3.6.3.4, 3.A.3.-.-
   H2O [cytosol] + ATP [cytosol] + Cu2+ [cytosol] => ADP [cytosol] + Phosphate [cytosol] + Cu2+ [extracellular space] + H+ [cytosol]
   Genes: ACMV_RS12945 and ACMV_RS13835

53. EX_pro_L_e (rxn10945_c0)
   L-Proline [cytosol] <=> L-Proline [extracellular space]
   Genes: ACMV_RS12090

54. L-proline transport in via proton symport (rxn05638_c0)
   H+ [extracellular space] + L-Proline [extracellular space] <=> H+ [cytosol] + L-Proline [cytosol]
   Genes: ACMV_RS12090